Cardiolipin Biosynthesis CL(18:0/22:5(4Z,7Z,10Z,13Z,16Z)/16:0/16:0) (SMP0651210)

Organism: Rattus norvegicus
Category: Metabolite Pathway / Metabolic
Propagated by homology from SMP0213330

Summary
Cardiolipin (CL) is an important component of the inner mitochondrial membrane where it constitutes about 20% of the total lipid composition. It is essential for the optimal function of numerous enzymes that are involved in mitochondrial energy metabolism (Wikipedia). Cardiolipin biosynthesis occurs mainly in the mitochondria, but there also exists an alternative synthesis route for CDP-diacylglycerol that takes place in the endoplasmic reticulum. This second route may supplement this pathway. All membrane-localized enzymes are coloured dark green in the image. First, dihydroxyacetone phosphate (or glycerone phosphate) from glycolysis is used by the cytosolic enzyme glycerol-3-phosphate dehydrogenase [NAD(+)] to synthesize sn-glycerol 3-phosphate. Second, the mitochondrial outer membrane enzyme glycerol-3-phosphate acyltransferase esterifies an acyl-group to the sn-1 position of sn-glycerol 3-phosphate to form 1-acyl-sn-glycerol 3-phosphate (lysophosphatidic acid or LPA). Third, the enzyme 1-acyl-sn-glycerol-3-phosphate acyltransferase converts LPA into phosphatidic acid (PA or 1,2-diacyl-sn-glycerol 3-phosphate) by esterifying an acyl-group to the sn-2 position of the glycerol backbone. PA is then transferred to the inner mitochondrial membrane to continue cardiolipin synthesis. Fourth, magnesium-dependent phosphatidate cytidylyltransferase catalyzes the conversion of PA into CDP-diacylglycerol. Fifth, CDP-diacylglycerol--glycerol-3-phosphate 3-phosphatidyltransferase synthesizes phosphatidylglycerophosphate (PGP). Sixth, phosphatidylglycerophosphatase and protein-tyrosine phosphatase dephosphorylates PGP to form phosphatidylglycerol (PG). Last, cardiolipin synthase catalyzes the synthesis of cardiolipin by transferring a phosphatidyl group from a second CDP-diacylglycerol to PG. It requires a divalent metal cation cofactor.

References
PMID 15057822, PMID 22673903, PMID 15489334, PMID 15632090